L_plantarum (behzadk/ParaGEM): TCA cycle
Organism: an organism or community that the file does not name
3 reactions and 2 genes.
The model file names no subsystems; reactions are grouped by the subsystem or pathway that their identifiers have in BiGG, VMH, KEGG or MetaCyc, so a group may be only a fragment of its pathway.

reaction | equation | compartment | EC | gene rule | PMID
PC: Pyruvate carboxylase | ATP + Bicarbonate + Pyruvate → ADP + H+ + Oxaloacetate + Phosphate | cytosol | 6.4.1.1 | CCC79369_1 | -
PDHcr: Pyruvate dehydrogenase (dihydrolipoamide dehydrogenase) reversible | Nicotinamide adenine dinucleotide + Dihydrolipoamide → H+ + Nicotinamide adenine dinucleotide - reduced + Lipoamide | cytosol | 1.8.1.4 | CCC79379_1 | -
AKGDa: Oxoglutarate dehydrogenase (lipoamide) | 2-Oxoglutarate + H+ + Lipoamide ⇌ CO2 + S Succinyldihydrolipoamide | cytosol | 1.2.4.2 | - | -

Genes: CCC79369_1, CCC79379_1